A KEGG organism pathway
Organism: Ehrlichia chaffeensis Heartland (Prokaryotes > Bacteria > Alphaproteobacteria > Ehrlichia)
The steps and any description are KEGG's general ones. This genome's genes are matched to them by orthology.

## Reaction sequence 1
1. D-Fructose 6-phosphate + D-Glyceraldehyde 3-phosphate <=> D-Erythrose 4-phosphate + D-Xylulose 5-phosphate (R01067, EC 2.2.1.1). Catalysed by transketolase: tkt (ECHHL_0399).
2. D-Erythrose 4-phosphate + D-Fructose 6-phosphate <=> Sedoheptulose 7-phosphate + D-Glyceraldehyde 3-phosphate. Sedoheptulose 7-phosphate + D-Glyceraldehyde 3-phosphate <=> D-Erythrose 4-phosphate + D-Fructose 6-phosphate (R08575, EC 2.2.1.2). Catalysed by transaldolase: ECHHL_0506.
3. Sedoheptulose 7-phosphate + D-Glyceraldehyde 3-phosphate <=> D-Ribose 5-phosphate + D-Xylulose 5-phosphate (R01641, EC 2.2.1.1). Catalysed by transketolase: tkt.
4. D-Xylulose 5-phosphate <=> D-Ribulose 5-phosphate. D-Ribulose 5-phosphate <=> D-Xylulose 5-phosphate (R01529, EC 5.1.3.1). Catalysed by ribulose-phosphate 3-epimerase: rpe (ECHHL_0980).
5. D-Ribulose 5-phosphate <=> D-Ribose 5-phosphate. D-Ribose 5-phosphate <=> D-Ribulose 5-phosphate (R01056, EC 5.3.1.6). Catalysed by ribose 5-phosphate isomerase B: rpiB (ECHHL_0562).

## Reaction sequence 2
1. Oxaloacetate + Acetyl-CoA <=> Citrate. Citrate + CoA <=> Acetyl-CoA + H2O + Oxaloacetate (R00351, EC 2.3.3.1). Catalysed by citrate synthase: gltA (ECHHL_0951).
2. Citrate => Isocitrate. Citrate <=> cis-Aconitate + H2O (R01325, EC 4.2.1.3). Catalysed by aconitate hydratase A / 2-methylisocitrate dehydratase: ECHHL_0135. Then: Isocitrate <=> cis-Aconitate + H2O (R01900, EC 4.2.1.3). Catalysed by aconitate hydratase A / 2-methylisocitrate dehydratase: ECHHL_0135. Alternatively: Citrate <=> Isocitrate (R01324, EC 4.2.1.3). Catalysed by aconitate hydratase A / 2-methylisocitrate dehydratase: ECHHL_0135.
3. Isocitrate => 2-Oxoglutarate. Isocitrate + NADP+ <=> Oxalosuccinate + NADPH + H+ (R01899, EC 1.1.1.42). Catalysed by isocitrate dehydrogenase: icd (ECHHL_0069). Then: Oxalosuccinate <=> 2-Oxoglutarate + CO2 (R00268, EC 1.1.1.42). Catalysed by isocitrate dehydrogenase: icd. Alternatively: Isocitrate + NADP+ <=> 2-Oxoglutarate + CO2 + NADPH + H+ (R00267, EC 1.1.1.42). Catalysed by isocitrate dehydrogenase: icd.

## Reaction sequence 3
1. (S)-Malate <=> Pyruvate + CO2. (S)-Malate + NADP+ <=> Pyruvate + CO2 + NADPH + H+ (R00216, EC 1.1.1.40). Catalysed by malate dehydrogenase (oxaloacetate-decarboxylating)(NADP+): tme (ECHHL_0898).
2. Pyruvate => Phosphoenolpyruvate. ATP + Pyruvate + Orthophosphate <=> AMP + Phosphoenolpyruvate + Diphosphate (R00206, EC 2.7.9.1). Catalysed by pyruvate, orthophosphate dikinase: ppdK (ECHHL_0280).

## Reaction sequence 4 (genes listed for only part of it)
1. CO2 + D-Ribulose 1,5-bisphosphate => 3-Phospho-D-glycerate. Reaction R00024. No gene is listed for this step.
2. 3-Phospho-D-glycerate <=> 3-Phospho-D-glyceroyl phosphate. ATP + 3-Phospho-D-glycerate <=> ADP + 3-Phospho-D-glyceroyl phosphate (R01512, EC 2.7.2.3). Catalysed by phosphoglycerate kinase: ECHHL_1004.
3. 3-Phospho-D-glyceroyl phosphate <=> D-Glyceraldehyde 3-phosphate. D-Glyceraldehyde 3-phosphate + Orthophosphate + NAD+ <=> 3-Phospho-D-glyceroyl phosphate + NADH + H+ (R01061, EC 1.2.1.12). Catalysed by glyceraldehyde 3-phosphate dehydrogenase (phosphorylating): gap (ECHHL_0021).
4. D-Glyceraldehyde 3-phosphate <=> Glycerone phosphate (R01015, EC 5.3.1.1). Catalysed by triosephosphate isomerase (TIM): tpiA (ECHHL_0570).
5. D-Glyceraldehyde 3-phosphate + Glycerone phosphate <=> D-Fructose 1,6-bisphosphate. Reaction R01068. No gene is listed for this step.
6. D-Fructose 1,6-bisphosphate => D-Fructose 6-phosphate. D-Fructose 1,6-bisphosphate + H2O <=> D-Fructose 6-phosphate + Orthophosphate (R00762, EC 3.1.3.11). Catalysed by fructose-1,6-bisphosphatase II: glpX (ECHHL_0304).
7. D-Fructose 6-phosphate + D-Glyceraldehyde 3-phosphate <=> D-Erythrose 4-phosphate + D-Xylulose 5-phosphate. Reaction R01067 (tkt), as in step 1 of reaction sequence 1.
8. D-Erythrose 4-phosphate + Glycerone phosphate => Sedoheptulose 1,7-bisphosphate. Reaction R01829. No gene is listed for this step.
9. From the product of step 7: D-Erythrose 4-phosphate + D-Fructose 6-phosphate <=> Sedoheptulose 7-phosphate + D-Glyceraldehyde 3-phosphate. Reaction R08575 (ECHHL_0506), as in step 2 of reaction sequence 1.
10. From the product of step 8: Sedoheptulose 1,7-bisphosphate => Sedoheptulose 7-phosphate. Reaction R01845. No gene is listed for this step.
11. Sedoheptulose 7-phosphate + D-Glyceraldehyde 3-phosphate <=> D-Ribose 5-phosphate + D-Xylulose 5-phosphate. Reaction R01641 (tkt), as in step 3 of reaction sequence 1.
12. D-Ribose 5-phosphate <=> D-Ribulose 5-phosphate. Reaction R01056 (rpiB), as in step 5 of reaction sequence 1.
13. From the product of step 11: D-Xylulose 5-phosphate <=> D-Ribulose 5-phosphate. Reaction R01529 (rpe), as in step 4 of reaction sequence 1.
14. D-Ribulose 5-phosphate => D-Ribulose 1,5-bisphosphate. Reaction R01523. No gene is listed for this step.

## Reaction sequence 5
1. Acetyl-CoA + Oxaloacetate <=> Citrate. Reaction R00351 (gltA), as in step 1 of reaction sequence 2.
2. Citrate => Isocitrate. Reaction R01325 (ECHHL_0135), as in step 2 of reaction sequence 2. Then: Reaction R01900 (ECHHL_0135), as in step 2 of reaction sequence 2. Alternatively: Reaction R01324 (ECHHL_0135), as in step 2 of reaction sequence 2.
3. Isocitrate => 2-Oxoglutarate. Reaction R01899 (icd), as in step 3 of reaction sequence 2. Then: Reaction R00268 (icd), as in step 3 of reaction sequence 2. Alternatively: Reaction R00267 (icd), as in step 3 of reaction sequence 2.
4. 2-Oxoglutarate + Enzyme N6-(lipoyl)lysine => [Dihydrolipoyllysine-residue succinyltransferase] S-succinyldihydrolipoyllysine. 2-Oxoglutarate + Thiamin diphosphate <=> 3-Carboxy-1-hydroxypropyl-ThPP + CO2 (R00621, EC 1.2.4.2). Catalysed by 2-oxoglutarate dehydrogenase E1 component: sucA (ECHHL_0736). Then: 3-Carboxy-1-hydroxypropyl-ThPP + Enzyme N6-(lipoyl)lysine <=> [Dihydrolipoyllysine-residue succinyltransferase] S-succinyldihydrolipoyllysine + Thiamin diphosphate (R03316, EC 1.2.4.2). Catalysed by 2-oxoglutarate dehydrogenase E1 component: sucA. Alternatively: 2-Oxoglutarate + Enzyme N6-(lipoyl)lysine <=> [Dihydrolipoyllysine-residue succinyltransferase] S-succinyldihydrolipoyllysine + CO2 (R01700, EC 1.2.4.2). Catalysed by 2-oxoglutarate dehydrogenase E1 component: sucA.
5. [Dihydrolipoyllysine-residue succinyltransferase] S-succinyldihydrolipoyllysine => Succinyl-CoA + Enzyme N6-(dihydrolipoyl)lysine. Succinyl-CoA + Enzyme N6-(dihydrolipoyl)lysine <=> CoA + [Dihydrolipoyllysine-residue succinyltransferase] S-succinyldihydrolipoyllysine (R02570, EC 2.3.1.61). Catalysed by 2-oxoglutarate dehydrogenase E2 component (dihydrolipoamide succinyltransferase): sucB (ECHHL_0109).
6. Enzyme N6-(dihydrolipoyl)lysine => Enzyme N6-(lipoyl)lysine. Enzyme N6-(dihydrolipoyl)lysine + NAD+ <=> Enzyme N6-(lipoyl)lysine + NADH + H+ (R07618, EC 1.8.1.4). Catalysed by dihydrolipoyl dehydrogenase: ECHHL_0443, ECHHL_0875.
7. Succinyl-CoA <=> Succinate. ATP + Succinate + CoA <=> ADP + Orthophosphate + Succinyl-CoA (R00405, EC 6.2.1.5). Catalysed by succinyl-CoA synthetase alpha subunit: sucD (ECHHL_0864); succinyl-CoA synthetase beta subunit: sucC (ECHHL_0863).
8. Succinate <=> Fumarate. Quinone + Succinate <=> Hydroquinone + Fumarate (R02164, EC 1.3.5.1). Catalysed by succinate dehydrogenase flavoprotein subunit: sdhA (ECHHL_0263); succinate dehydrogenase iron-sulfur subunit: ECHHL_0264.
9. Fumarate <=> (S)-Malate. (S)-Malate <=> Fumarate + H2O (R01082, EC 4.2.1.2). Catalysed by fumarate hydratase, class II: fumC (ECHHL_0321).
10. (S)-Malate <=> Oxaloacetate. (S)-Malate + NAD+ <=> Oxaloacetate + NADH + H+ (R00342, EC 1.1.1.37). Catalysed by malate dehydrogenase: mdh (ECHHL_0565).

## Reaction sequence 6 (genes listed for only part of it)
1. Glycerone phosphate <=> D-Glyceraldehyde 3-phosphate. Reaction R01015 (tpiA), as in step 4 of reaction sequence 4.
2. D-Glyceraldehyde 3-phosphate <=> 3-Phospho-D-glyceroyl phosphate. Reaction R01061 (gap), as in step 3 of reaction sequence 4.
3. 3-Phospho-D-glyceroyl phosphate <=> 3-Phospho-D-glycerate. Reaction R01512 (ECHHL_1004), as in step 2 of reaction sequence 4.
4. 3-Phospho-D-glycerate <=> 2-Phospho-D-glycerate. 2-Phospho-D-glycerate <=> 3-Phospho-D-glycerate (R01518, EC 5.4.2.12). Catalysed by 2,3-bisphosphoglycerate-independent phosphoglycerate mutase: gpmI (ECHHL_0440).
5. 2-Phospho-D-glycerate <=> Phosphoenolpyruvate. 2-Phospho-D-glycerate <=> Phosphoenolpyruvate + H2O (R00658, EC 4.2.1.11). Catalysed by enolase 1/2/3: eno (ECHHL_0477).
6. Phosphoenolpyruvate => Pyruvate. Reaction R00200. No gene is listed for this step.

## Further reactions
* Propanoyl-CoA => (S)-Methylmalonyl-CoA. ATP + Propanoyl-CoA + HCO3- <=> ADP + Orthophosphate + (S)-Methylmalonyl-CoA (R01859, EC 6.4.1.3). Catalysed by propionyl-CoA carboxylase alpha subunit: pccA (ECHHL_0422); propionyl-CoA carboxylase beta subunit: ECHHL_0523.
* (S)-3-Hydroxybutanoyl-CoA <=> Acetoacetyl-CoA. (S)-3-Hydroxybutanoyl-CoA + NAD+ <=> Acetoacetyl-CoA + NADH + H+ (R01975, EC 1.1.1.35). Catalysed by 3-hydroxyacyl-CoA dehydrogenase: ECHHL_0513.
* Glycine => L-Serine. 5,10-Methylenetetrahydrofolate + Glycine + H2O <=> Tetrahydrofolate + L-Serine (R00945, EC 2.1.2.1). Catalysed by glycine hydroxymethyltransferase: ECHHL_0260.
* Glycine => Ammonia. Glycine + Tetrahydrofolate + NAD+ <=> 5,10-Methylenetetrahydrofolate + Ammonia + CO2 + NADH + H+ (R01221, EC 1.4.1.27). Catalysed by dihydrolipoyl dehydrogenase: ECHHL_0443, ECHHL_0875.
* 10-Formyltetrahydrofolate => 5,10-Methenyltetrahydrofolate. 5,10-Methenyltetrahydrofolate + H2O <=> 10-Formyltetrahydrofolate + H+ (R01655, EC 3.5.4.9). Catalysed by methylenetetrahydrofolate dehydrogenase (NADP+) / methenyltetrahydrofolate cyclohydrolase: ECHHL_0272.
* 5,10-Methenyltetrahydrofolate => 5,10-Methylenetetrahydrofolate. 5,10-Methylenetetrahydrofolate + NADP+ <=> 5,10-Methenyltetrahydrofolate + NADPH (R01220, EC 1.5.1.5). Catalysed by methylenetetrahydrofolate dehydrogenase (NADP+) / methenyltetrahydrofolate cyclohydrolase: ECHHL_0272.
* Dihydrolipoylprotein => Lipoylprotein. Dihydrolipoylprotein + NAD+ <=> Lipoylprotein + NADH + H+ (R03815, EC 1.8.1.4). Catalysed by dihydrolipoyl dehydrogenase: ECHHL_0443, ECHHL_0875.
* D-Ribose 5-phosphate <=> 5-Phospho-alpha-D-ribose 1-diphosphate. ATP + D-Ribose 5-phosphate <=> AMP + 5-Phospho-alpha-D-ribose 1-diphosphate (R01049, EC 2.7.6.1). Catalysed by ribose-phosphate pyrophosphokinase: prs (ECHHL_0139).
* (Z)-But-2-ene-1,2,3-tricarboxylate <=> (2S,3R)-3-Hydroxybutane-1,2,3-tricarboxylate. (2S,3R)-3-Hydroxybutane-1,2,3-tricarboxylate <=> (Z)-But-2-ene-1,2,3-tricarboxylate + H2O (R04425, EC 4.2.1.99). Catalysed by aconitate hydratase A / 2-methylisocitrate dehydratase: ECHHL_0135.
* Pyruvate => Acetyl-CoA. Pyruvate + CoA + NAD+ <=> Acetyl-CoA + CO2 + NADH + H+ (R00209, EC 1.2.1.104). Catalysed by pyruvate dehydrogenase E1 component subunit alpha: pdhA (ECHHL_0185); pyruvate dehydrogenase E1 component subunit beta: ECHHL_0923; dihydrolipoyl dehydrogenase: ECHHL_0443, ECHHL_0875; pyruvate dehydrogenase E2 component (dihydrolipoyllysine-residue acetyltransferase): ECHHL_0966.
* 2-Oxoglutarate => Succinyl-CoA. 2-Oxoglutarate + CoA + NAD+ <=> Succinyl-CoA + CO2 + NADH + H+ (R08549, EC 1.2.1.105). Catalysed by 2-oxoglutarate dehydrogenase E1 component: sucA; dihydrolipoyl dehydrogenase: ECHHL_0443, ECHHL_0875; 2-oxoglutarate dehydrogenase E2 component (dihydrolipoamide succinyltransferase): sucB.

This pathway is Carbon metabolism - Ehrlichia chaffeensis Heartland.
KEGG pathway echa01200
Class: Pathway map

Carbon metabolism is the most basic aspect of life. This map presents an overall view of central carbon metabolism, where the number of carbons is shown for each compound denoted by a circle, excluding a cofactor (CoA, CoM, THF, or THMPT) that is replaced by an asterisk. The map contains carbon utilization pathways of glycolysis (map00010), pentose phosphate pathway (map00030), and citrate cycle (map00020), and six known carbon fixation pathways (map00710 and map00720) as well as some pathways of methane metabolism (map00680). The six carbon fixation pathways are: (1) reductive pentose phosphate cycle (Calvin cycle) in plants and cyanobacteria that perform oxygenic photosynthesis, (2) reductive citrate cycle in photosynthetic green sulfur bacteria and some chemolithoautotrophs, (3) 3-hydroxypropionate bi-cycle in photosynthetic green nonsulfur bacteria, two variants of 4-hydroxybutyrate pathways in Crenarchaeota called (4) hydroxypropionate-hydroxybutyrate cycle and (5) dicarboxylate-hydroxybutyrate cycle, and (6) reductive acetyl-CoA pathway in methanogenic bacteria.

## Modules complete in this genome
* Citrate cycle, first carbon oxidation, oxaloacetate => 2-oxoglutarate (M00010)
* PRPP biosynthesis, ribose-5P => PRPP (M00005)
* Pentose phosphate pathway, non-oxidative phase, fructose-6P => ribose-5P (M00007)
* Pyruvate oxidation, pyruvate => acetyl-CoA (M00307)
* CAM (Crassulacean acid metabolism), light (M00169)
